Exchange and demand reactions in Gardnerella vaginalis
Subsystem of 2702.99 (emmamglass/bacterialvaginosis_interactions), a genome-scale metabolic model of Gardnerella vaginalis. It holds 99 reactions.

Boundary reactions, extracellular, both ways: Tetradecenoyl-CoA; L-alanine-D-glutamate-meso-2,6-diaminoheptanedioate-D-alanine; hexadecanoyl-acp; fructoselysine; Ala-Ala; Acetyl-ACP; L-met-L-ala; L-Prolinylglycine; Sulfate; 3MOP; Cellotetraose; L-ala-L-gln; L-ala-L-leu; Oxaloacetate; Supraene; Tetrathionate; UDP-N-acetylglucosamine; L-ala-L-his; Citrate; FADH2; L-Malate; Co3+; 3-Methyl-2-oxobutanoate; Cl-; Mn2+; K+; Farnesylfarnesylgeraniol; fe3; TPP; Na+; Sphinganine 1-phosphate; Quinolinate; Selenite; dAMP; tetracosanoate; Dethiobiotin; 5-Methyltetrahydrofolate; Catechol; Malonyl-CoA; Selenocysteine; Farnesyldiphosphate; Ca2+; Mg; H2O; methymenaquinol 7; H+; Sulfite; L-Alanine; L-Arginine; L-Asparagine; L-Aspartate; L-Cysteine; L-Glutamine; L-Glutamate; Glycine; L-Histidine; L-Isoleucine; L-Leucine; L-Lysine; L-Methionine; L-Phenylalanine; L-Proline; L-Serine; L-Threonine; L-Tryptophan; L-Tyrosine; L-Valine; D-Glucose; Co2+; Fe2+; 4MOP; Putrescine; Succinate; PACT; Niacin; LL-2,6-Diaminopimelate; Citrulline; Prephenate; 4-Hydroxybutanoate; 2-Hydroxybutyrate; 5-10-Methylenetetrahydrofolate; Dephospho-CoA; Sarcosine; Nitrite; Dihydropteroate; N-Acetyl-D-glucosamine1-phosphate; N-Acetylputrescine; NH3; Phosphopantetheine; FAD; O2; Selenate; 6-hydroxymethyl dihydropterin; N2.

Boundary reactions, cytosol, leaves the system: Biomass.

Boundary reactions, extracellular, leaves the system: 2-Oxoglutarate; Phosphate; Fumarate; 1,3-Bisphospho-D-glycerate.